Tyrosine metabolism in an organism or community that the file does not name
Subsystem of Model Exported from COBRA Toolbox (davissineath/oncovirus-hpv), a genome-scale metabolic model of an organism or community that the file does not name. It holds 95 reactions and 57 genes.
The model file names no subsystems; reactions are grouped by the subsystem or pathway that their identifiers have in BiGG, VMH, KEGG or MetaCyc, so a group may be only a fragment of its pathway.

1. 3,4-Dihydroxyphenylacetate:amet O-methyltransferase (34DHPHAMT), EC 2.1.1.6
   (3,4-dihydroxyphenyl)acetate + S-adenosyl-L-methionine → S-adenosyl-L-homocysteine + H+ + homovanillic acid  (cytoplasm)
   Genes: HGNC:2228

2. 4-Hydroxyphenylpyruvate:oxygen oxidoreductase (34HPPOR), EC 1.13.11.27
   3-(4-hydroxyphenyl)pyruvate + dioxygen → CO2 + homogentisate  (cytoplasm)
   Genes: HGNC:5147

3. Homogentisate:oxygen 1,2-oxidoreductase (decyclizing) (HGNTOR), EC 1.13.11.5
   homogentisate + dioxygen → 4-maleylacetoacetate + H+  (cytoplasm)
   Genes: HGNC:4892

4. maleylacetoacetate isomerase (MACACI), EC 5.2.1.2
   4-maleylacetoacetate → 4-fumarylacetoacetate(2-)  (cytoplasm)
   Genes: HGNC:4643 or HGNC:4643 or HGNC:4643

5. fumarylacetoacetase (FUMAC), EC 3.7.1.2
   4-fumarylacetoacetate(2-) + H2O → acetoacetate + fumarate(2-) + H+  (cytoplasm)
   Genes: HGNC:3579

6. tyrosine 3-monooxygenase (TYR3MO2)
   dioxygen + 5,6,7,8-tetrahydrobiopterin + L-tyrosine → L-dopa + 4a-hydroxytetrahydrobiopterin  (cytoplasm)
   Genes: HGNC:11782

7. 3-Hydroxy-L-tyrosine carboxy-lyase (3HLYTCL), EC 4.1.1.28
   L-dopa + H+ → CO2 + dopaminium(1+)  (cytoplasm)
   Genes: HGNC:2719

8. 4-(2-Aminoethyl)-1,2-benzenediol:oxygen oxidoreductase(deaminating)(flavin-containing) (42A12BOOX), EC 1.4.3.21, 1.4.3.4, 1.4.9.2
   dopaminium(1+) + H2O + dioxygen → 3,4-dihydroxyphenylacetaldehyde + hydrogen peroxide + ammonium  (cytoplasm)
   Genes: HGNC:549 or HGNC:550 or HGNC:6833 or HGNC:6834 or HGNC:80

9. RE1927 (RE1927C)
   3,4-dihydroxyphenylacetaldehyde + dopaminium(1+) ⇌ norlaudanosoline + H2O  (cytoplasm)

10. dopamine beta-monooxygenase (DOPABMO), EC 1.14.17.1
   L-ascorbate + dopaminium(1+) + dioxygen → dehydroascorbide(1-) + H2O + noradrenaline  (cytoplasm)
   Genes: HGNC:21063 or HGNC:2689

11. 4-[(1R)-2-Amino-1-hydroxyethyl]-1,2-benzenediol:oxygen oxidoreductase(deaminating)(flavin-containing) (41R2A1H12BOOX), EC 1.4.3.4
   H2O + noradrenaline + dioxygen → 3,4-dihydroxymandelaldehyde + hydrogen peroxide + ammonium  (cytoplasm)
   Genes: HGNC:6833 or HGNC:6834

12. 3,4-Dihydroxyphenylethyleneglycol:NAD+ oxidoreductase (34DHOXPEGOX), EC 1.1.1.1
   3,4-dihydroxymandelaldehyde + H+ + NADH(2-) ⇌ 3,4-dihydroxyphenylethyleneglycol + NAD(1-)  (cytoplasm)
   Genes: HGNC:16354 or (HGNC:249 and HGNC:250) or (HGNC:249 and HGNC:251) or (HGNC:250 and HGNC:251) or HGNC:252 or HGNC:253 or HGNC:255 or HGNC:256

13. 3,4-Dihydroxymandelaldehyde:NAD+ oxidoreductase (34DHXMANDACOX), EC 1.2.1.5
   3,4-dihydroxymandelaldehyde + H2O + NAD(1-) → 3,4-dihydroxymandelic acid + 2 H+ + NADH(2-)  (cytoplasm)
   Genes: HGNC:405 or HGNC:409 or HGNC:410

14. formaldehyde dehydrogenase (FALDH), EC 1.1.1.284, 1.2.1.1
   formaldehyde + glutathionate(1-) + NAD(1-) ⇌ S-formylglutathionate(1-) + H+ + NADH(2-)  (cytoplasm)
   Genes: HGNC:253

15. S-Formylglutathione hydralase (SFGTH)
   S-formylglutathionate(1-) + H2O → formate + glutathionate(1-) + H+  (cytoplasm)
   Genes: HGNC:3465

16. RE1916 (RE1916C)
   L-dopaquinone + glutathionate(1-) ⇌ 5-S-glutathionyl-L-DOPA  (cytoplasm)

17. RE2296 (RE2296C)
   dopamine o-quinone + glutathionate(1-) ⇌ 5-S-glutathionyl-dopamine  (cytoplasm)

18. RE2522 (RE2522C)
   adrenochrome + glutathionate(1-) ⇌ 5-S-glutathionyl-adrenochrome hydroquinone  (cytoplasm)

19. RE2523 (RE2523C)
   noradrenochrome + glutathionate(1-) ⇌ 5-S-glutathionyl-noradrenochrome hydroquinone  (cytoplasm)

20. RE2524 (RE2524C)
   L-dopachromate + glutathionate(1-) ⇌ 5-S-glutathionyl-dopachrome hydroquinone  (cytoplasm)

21. RE2525 (RE2525C)
   5,6-dihydroxyindole + glutathionate(1-) ⇌ 5-S-glutathionyl-aminochrome reduced  (cytoplasm)

22. RE3198 (RE3198C)
   L-dopachromate + H+ + NADH(2-) ⇌ leucodopachrome + NAD(1-)  (cytoplasm)

23. L-dopachrome isomerase 1 (DOPACHRMISO)
   2 leucodopachrome + dioxygen → 2 L-dopachromate + 2 H2O  (cytoplasm)
   Genes: HGNC:12442

24. Dopachrome tautomerase (DCT), EC 5.3.3.12
   L-dopachromate → 5,6-dihydroxyindole-2-carboxylate  (cytoplasm)
   Genes: HGNC:2709

25. Tyrosinase (TYRASE)
   5,6-dihydroxyindole-2-carboxylate → Melanin  (cytoplasm)
   Genes: HGNC:12450 or HGNC:12442

26. RE3201 (RE3201C)
   5,6-dihydroxyindole-2-carboxylate + dioxygen → 5,6-indolequinone-2-carboxylate + hydrogen peroxide  (cytoplasm)

27. RE1653 (RE1653C)
   2 L-dopachromate + NADPH(4-) ⇌ 2 dopachrome o-semiquinone + H+ + NADP(3-)  (cytoplasm)

28. 4-Hydroxyphenylacetaldehyde:NADP+ oxidoreductase (4HOXPACDOX_NADP_)
   (4-hydroxyphenyl)acetaldehyde + H2O + NADP(3-) → 4-hydroxyphenylacetate + 2 H+ + NADPH(4-)  (cytoplasm)
   Genes: HGNC:405 or HGNC:409 or HGNC:410 or HGNC:411

29. Hydrogen peroxide synthesis (NADPH dependent) (H2O2syn), EC 1.6.3.1
   H+ + NADPH(4-) + dioxygen → hydrogen peroxide + NADP(3-)  (cytoplasm)
   Genes: HGNC:13273 or HGNC:3062

30. RE1651 (RE1651C)
   2 5,6-dihydroxyindole + H+ + NADPH(4-) ⇌ 2 aminochrome o-semiquinone + NADP(3-)  (cytoplasm)

31. RE2520 (RE2520C)
   2 adrenochrome + NADPH(4-) ⇌ 2 adrenochrome o-semiquinone + H+ + NADP(3-)  (cytoplasm)

32. RE2521 (RE2521C)
   2 noradrenochrome + NADPH(4-) ⇌ 2 noradrenochrome o-semiquinone + H+ + NADP(3-)  (cytoplasm)

33. 3-Methoxy-4-hydroxyphenylacetaldehyde:NAD+ oxidoreductase (3M4HDXPAC), EC 1.2.1.5
   (4-hydroxy-3-methoxyphenyl)acetaldehyde + H2O + NAD(1-) → 2 H+ + homovanillic acid + NADH(2-)  (cytoplasm)
   Genes: HGNC:405 or HGNC:409 or HGNC:410 or HGNC:411

34. 3-Methoxy-4-hydroxyphenylglycolaldehyde:NAD+ oxidoreductase (3MOX4HOXPGALDOX), EC 1.2.1.5
   3-Methoxy-4-hydroxyphenylglycolaldehyde + H2O + NAD(1-) → vanillylmandelate + 2 H+ + NADH(2-)  (cytoplasm)
   Genes: HGNC:405 or HGNC:409 or HGNC:410 or HGNC:411

35. noradrenaline N-methyltransferase (NORANMT), EC 2.1.1.28
   S-adenosyl-L-methionine + noradrenaline → adrenaline + S-adenosyl-L-homocysteine + H+  (cytoplasm)
   Genes: HGNC:9160

36. 4-[(1R)-1-Hydroxy-2-(methylamino)ethyl]-1,2-benzenediol:oxygen oxidoreductase(deaminating)(flavin-containing) (41R1H2MAE12BOOX), EC 1.4.3.4
   adrenaline + H2O + dioxygen → 3,4-dihydroxymandelaldehyde + hydrogen peroxide + methylammonium  (cytoplasm)
   Genes: HGNC:6833 or HGNC:6834

37. Methylamine oxidase (MAOX), EC 1.4.3.21, 1.4.3.6
   H2O + methylammonium + dioxygen → formaldehyde + hydrogen peroxide + ammonium  (cytoplasm)
   Genes: HGNC:549 or HGNC:550 or HGNC:80

38. RE2130 (RE2130C)
   dopaminium(1+) + formaldehyde ⇌ 6,7-dihydroxy-1,2,3,4-tetrahydroisoquinoline + H2O  (cytoplasm)

39. RE2131 (RE2131C)
   adrenaline + formaldehyde ⇌ N-methyl-4,6,7-trihydroxy-1,2,3,4-tetrahydroisoquinoline + H2O + H+  (cytoplasm)

40. RE2132 (RE2132C)
   formaldehyde + noradrenaline ⇌ 4,6,7-trihydroxy-1,2,3,4-tetrahydroisoquinoline + H2O  (cytoplasm)

41. S-Adenosyl-L-methionine:catechol O-methyltransferase (SALMCOM2), EC 2.1.1.6
   adrenaline + S-adenosyl-L-methionine → S-adenosyl-L-homocysteine + H+ + L-Metanephrine  (cytoplasm)
   Genes: HGNC:26309

42. RN0013 (RN0013C)
   adrenaline + dioxygen → adrenochrome + 2 H2O + H+  (cytoplasm)

43. Norepinephrine Sulfotransferase (NRPPHRSULT)
   noradrenaline + 3'-phosphonato-5'-adenylyl sulfate(4-) → H+ + Sulfate derivative of norepinephrine + adenosine 3',5'-bismonophosphate(4-)  (cytoplasm)
   Genes: HGNC:11455

44. S-Adenosyl-L-methionine:catechol O-methyltransferase (SALMCOM), EC 2.1.1.6
   S-adenosyl-L-methionine + noradrenaline → S-adenosyl-L-homocysteine + H+ + L-Normetanephrine  (cytoplasm)
   Genes: HGNC:2228 or HGNC:26309

45. monoamine oxidase (L-Normetanephrine) (MAOLNOR), EC 1.4.3.4
   H2O + L-Normetanephrine + dioxygen → 3-Methoxy-4-hydroxyphenylglycolaldehyde + hydrogen peroxide + ammonium  (cytoplasm)
   Genes: HGNC:6833 or HGNC:6834

46. Dopamine:amet O-methyltransferase (DOPAMT), EC 2.1.1.6
   S-adenosyl-L-methionine + dopaminium(1+) → 3-Methoxytyramine + S-adenosyl-L-homocysteine + H+  (cytoplasm)
   Genes: HGNC:2228

47. 3-Methoxytyramine:oxygen oxidoreductase (deaminating) (3MOXTYROX), EC 1.4.3.4
   3-Methoxytyramine + H2O + dioxygen → (4-hydroxy-3-methoxyphenyl)acetaldehyde + hydrogen peroxide + ammonium  (cytoplasm)
   Genes: HGNC:6833 or HGNC:6834

48. RE1925 (RE1925C)
   3-Methoxytyramine + acetaldehyde ⇌ N-methylsalsolinol + H2O  (cytoplasm)

49. Dopamine Sulfotransferase (DOPASULT), EC 2.8.2.1
   dopaminium(1+) + 3'-phosphonato-5'-adenylyl sulfate(4-) → dopamine 3-O-sulfate + H+ + adenosine 3',5'-bismonophosphate(4-)  (cytoplasm)
   Genes: HGNC:11453 or HGNC:11454 or HGNC:11455

50. RE1918 (RE1918C)
   acetaldehyde + dopaminium(1+) ⇌ (-)-Salsolinol + H2O  (cytoplasm)

51. RE1922 (RE1922C)
   (-)-Salsolinol + S-adenosyl-L-methionine → (-)-Salsoline + S-adenosyl-L-homocysteine + H+  (cytoplasm)

52. RE1923 (RE1923C)
   (-)-Salsolinol + S-adenosyl-L-methionine → N-methylsalsolinol + S-adenosyl-L-homocysteine + H+  (cytoplasm)

53. RE2384 (RE2384C)
   (-)-Salsolinol + S-adenosyl-L-methionine → (R)-1,2-dimethyl-5,6-dihydroxy-tetrahydroisoquinoline + S-adenosyl-L-homocysteine + H+  (cytoplasm)

54. RE1919 (RE1919C)
   dopaminium(1+) + pyruvate ⇌ salsolinol 1-carboxylate + H2O  (cytoplasm)

55. RE1920 (RE1920C)
   salsolinol 1-carboxylate + S-adenosyl-L-methionine → salsoline-1-carboxylate + S-adenosyl-L-homocysteine + H+  (cytoplasm)

56. Tyrosine:dopa oxidase (dopaquinone producing 2) (TYRDOPO3), EC 1.14.18.1
   2 L-dopa + dioxygen → 2 L-dopaquinone + 2 H2O  (cytoplasm)
   Genes: HGNC:12442

57. Dopaquinone isomerase 1 (DOPAQNISO1)
   L-dopaquinone → leucodopachrome + H+  (cytoplasm)

58. RE1915 (RE1915C)
   L-cysteine + L-dopaquinone ⇌ 5-S-cysteinyldopa  (cytoplasm)

59. RE2122 (RE2122C)
   L-dopa + S-adenosyl-L-methionine → 3-O-methyldopa + S-adenosyl-L-homocysteine + H+  (cytoplasm)

60. L-Tyrosine carboxy-lyase (TYRCBOX), EC 4.1.1.25, 4.1.1.28
   H+ + L-tyrosine → CO2 + tyraminium  (cytoplasm)
   Genes: HGNC:2719

61. Tyramine Sulfotransferase (TYMSULT)
   3'-phosphonato-5'-adenylyl sulfate(4-) + tyraminium → H+ + adenosine 3',5'-bismonophosphate(4-) + Tyramine O-sulfate  (cytoplasm)
   Genes: HGNC:11453 or HGNC:11455

62. Tyramine:oxygen oxidoreductase(deaminating)(flavin-containing) (cytosol) (TYROXDAc), EC 1.4.3.21, 1.4.3.22, 1.4.3.4
   H2O + dioxygen + tyraminium → (4-hydroxyphenyl)acetaldehyde + hydrogen peroxide + ammonium  (cytoplasm)
   Genes: HGNC:6833 or HGNC:6834

63. RE2124 (RE2124C), EC 2.1.1.27
   S-adenosyl-L-methionine + tyraminium → N-methyltyraminium + S-adenosyl-L-homocysteine + H+  (cytoplasm)

64. Tyrosine:dopa oxidase (TYRDOPO), EC 1.14.18.1
   dioxygen + 2 L-tyrosine → 2 L-dopa  (cytoplasm)
   Genes: HGNC:12442

65. RE0916 (RE0916C)
   3,5-diiodo-L-thyronine 4-O-sulfate + H2O ⇌ 3,5-diiodo-L-thyronine + H+ + sulfate  (cytoplasm)

66. RE0908 (RE0908C)
   3,3-diiodo-L-thyronine 4-O-sulfate + H2O ⇌ 3,3'-diiodo-L-thyronine + H+ + sulfate  (cytoplasm)

67. RE0912 (RE0912C)
   3,3'-diiodo-L-thyronine + 3'-phosphonato-5'-adenylyl sulfate(4-) → 3,3-diiodo-L-thyronine 4-O-sulfate + H+ + adenosine 3',5'-bismonophosphate(4-)  (cytoplasm)
   Genes: HGNC:11455 or HGNC:14903

68. RE0918 (RE0918C)
   3-monoiodo-L-thyronine 4-O-sulfate + H2O ⇌ 3-monoiodo-L-thyronine + H+ + sulfate  (cytoplasm)

69. RE0919 (RE0919R)
   3,5-diiodo-L-thyronine + UDP-alpha-D-glucuronate(3-) → 3,5-diiodo-L-thyronine-beta-D-glucuronoside + H+ + UDP(3-)  (endoplasmic reticulum)
   Genes: HGNC:12530 or HGNC:12531 or HGNC:12535 or HGNC:12536 or HGNC:12537 or HGNC:12538 or HGNC:12539 or HGNC:12541 or HGNC:12544 or HGNC:12545 or HGNC:12546 or HGNC:12547 or HGNC:12553 or HGNC:12554 or HGNC:13479

70. RE0920 (RE0920R)
   L-thyroxine + UDP-alpha-D-glucuronate(3-) → 3,5,3,5-tetraiodo-L-thyronine-beta-D-glucuronoside + H+ + UDP(3-)  (endoplasmic reticulum)
   Genes: HGNC:12530 or HGNC:12531 or HGNC:12535 or HGNC:12536 or HGNC:12537 or HGNC:12538 or HGNC:12539 or HGNC:12541 or HGNC:12544 or HGNC:12545 or HGNC:12546 or HGNC:12547 or HGNC:12553 or HGNC:12554 or HGNC:13479

71. RE0921 (RE0921R)
   3,3,5 - triiodothyronine + UDP-alpha-D-glucuronate(3-) → 3,3,5-triiodo-L-thyronine-beta-D-glucuronoside + H+ + UDP(3-)  (endoplasmic reticulum)
   Genes: HGNC:12530 or HGNC:12531 or HGNC:12535 or HGNC:12536 or HGNC:12537 or HGNC:12538 or HGNC:12539 or HGNC:12541 or HGNC:12544 or HGNC:12545 or HGNC:12546 or HGNC:12547 or HGNC:12553 or HGNC:12554 or HGNC:13479

72. RE0922 (RE0922R)
   3,3',5-triiodo-L-thyronine + UDP-alpha-D-glucuronate(3-) → 3,5,3-triiodo-L-thyronine-beta-D-glucuronoside + H+ + UDP(3-)  (endoplasmic reticulum)
   Genes: HGNC:12530 or HGNC:12531 or HGNC:12535 or HGNC:12536 or HGNC:12537 or HGNC:12538 or HGNC:12539 or HGNC:12541 or HGNC:12544 or HGNC:12545 or HGNC:12546 or HGNC:12547 or HGNC:12553 or HGNC:12554 or HGNC:13479

73. RE0923 (RE0923R)
   3,3'-diiodo-L-thyronine + UDP-alpha-D-glucuronate(3-) → 3,3-diiodo-L-thyronine-beta-D-glucuronoside + H+ + UDP(3-)  (endoplasmic reticulum)
   Genes: HGNC:12530 or HGNC:12531 or HGNC:12535 or HGNC:12536 or HGNC:12537 or HGNC:12538 or HGNC:12539 or HGNC:12541 or HGNC:12544 or HGNC:12545 or HGNC:12546 or HGNC:12547 or HGNC:12553 or HGNC:12554 or HGNC:13479

74. RE0924 (RE0924R)
   3,5,3,5-tetraiodothyroacetate + UDP-alpha-D-glucuronate(3-) → 3,5,3,5-tetraiodothyroacetate-beta-D-glucuronoside + H+ + UDP(3-)  (endoplasmic reticulum)
   Genes: HGNC:12530 or HGNC:12531 or HGNC:12535 or HGNC:12536 or HGNC:12537 or HGNC:12538 or HGNC:12539 or HGNC:12541 or HGNC:12544 or HGNC:12545 or HGNC:12546 or HGNC:12547 or HGNC:12553 or HGNC:12554 or HGNC:13479

75. RE0925 (RE0925R)
   3,3,5-triiodothyroacetate + UDP-alpha-D-glucuronate(3-) → 3,3,5-triiodothyroacetate-beta-D-glucuronoside + H+ + UDP(3-)  (endoplasmic reticulum)
   Genes: HGNC:12530 or HGNC:12531 or HGNC:12535 or HGNC:12536 or HGNC:12537 or HGNC:12538 or HGNC:12539 or HGNC:12541 or HGNC:12544 or HGNC:12545 or HGNC:12546 or HGNC:12547 or HGNC:12553 or HGNC:12554 or HGNC:13479

76. RE0927 (RE0927R)
   3,5,3-triiodothyroacetate + UDP-alpha-D-glucuronate(3-) → 3,5,3-triiodothyroacetate-beta-D-glucuronoside + H+ + UDP(3-)  (endoplasmic reticulum)
   Genes: HGNC:12530 or HGNC:12531 or HGNC:12535 or HGNC:12536 or HGNC:12537 or HGNC:12538 or HGNC:12539 or HGNC:12541 or HGNC:12544 or HGNC:12545 or HGNC:12546 or HGNC:12547 or HGNC:12553 or HGNC:12554 or HGNC:13479

77. RE0928 (RE0928R)
   3,5-diiodothyroacetate + UDP-alpha-D-glucuronate(3-) → 3,5-diiodothyroacetate-beta-D-glucuronoside + H+ + UDP(3-)  (endoplasmic reticulum)
   Genes: HGNC:12530 or HGNC:12531 or HGNC:12535 or HGNC:12536 or HGNC:12537 or HGNC:12538 or HGNC:12539 or HGNC:12541 or HGNC:12544 or HGNC:12545 or HGNC:12546 or HGNC:12547 or HGNC:12553 or HGNC:12554 or HGNC:13479

78. RE1916 (RE1916X)
   L-dopaquinone + glutathionate(1-) ⇌ 5-S-glutathionyl-L-DOPA  (peroxisome)
   Genes: HGNC:16906

79. RE2296 (RE2296X)
   dopamine o-quinone + glutathionate(1-) ⇌ 5-S-glutathionyl-dopamine  (peroxisome)
   Genes: HGNC:16906

80. RE2522 (RE2522X)
   adrenochrome + glutathionate(1-) ⇌ 5-S-glutathionyl-adrenochrome hydroquinone  (peroxisome)
   Genes: HGNC:16906

81. RE2523 (RE2523X)
   noradrenochrome + glutathionate(1-) ⇌ 5-S-glutathionyl-noradrenochrome hydroquinone  (peroxisome)
   Genes: HGNC:16906

82. RE2524 (RE2524X)
   L-dopachromate + glutathionate(1-) ⇌ 5-S-glutathionyl-dopachrome hydroquinone  (peroxisome)
   Genes: HGNC:16906

83. RE2525 (RE2525X)
   5,6-dihydroxyindole + glutathionate(1-) ⇌ 5-S-glutathionyl-aminochrome reduced  (peroxisome)
   Genes: HGNC:16906

84. RE3095 (RE3095C)
   dopamine o-quinone + 2 H2O → dopaminium(1+) + hydrogen peroxide  (cytoplasm)
   Genes: HGNC:12015 or HGNC:16753

85. RE3095 (RE3095L)
   dopamine o-quinone + 2 H2O → dopaminium(1+) + hydrogen peroxide  (lysosome)
   Genes: HGNC:16753 or HGNC:7218

86. RE3095 (RE3095X)
   dopamine o-quinone + 2 H2O → dopaminium(1+) + hydrogen peroxide  (peroxisome)

87. RE3233 (RE3233C)
   hordenine + dioxygen → N,N-dimethyldopaminequinone + H2O  (cytoplasm)

88. RE3233 (RE3233G)
   hordenine + dioxygen → N,N-dimethyldopaminequinone + H2O  (Golgi apparatus)
   Genes: HGNC:12442

89. RE3233 (RE3233L)
   hordenine + dioxygen → N,N-dimethyldopaminequinone + H2O  (lysosome)
   Genes: HGNC:12442

90. Iodide:hydrogen-peroxide oxidoreductase 2 (IDHPOXOX2b), EC 1.11.1.8
   3-iodo-L-tyrosine + diiodine → 3,5-diiodo-L-tyrosine + H+ + iodide  (cytoplasm)
   Genes: HGNC:12015

91. Iodide:hydrogen-peroxide oxidoreductase 3 (IDHPOXOX3), EC 1.11.1.8
   3,5-diiodo-L-tyrosine + 3-iodo-L-tyrosine + hydrogen peroxide → 2-aminoacrylic acid + 2 H2O + 3,3',5-triiodo-L-thyronine  (cytoplasm)
   Genes: HGNC:12015

92. Triiodothyronine Sulfotransferase (TRIODTHYSULT), EC 2.8.2.1
   3'-phosphonato-5'-adenylyl sulfate(4-) + 3,3',5-triiodo-L-thyronine → H+ + adenosine 3',5'-bismonophosphate(4-) + 3,3',5-triiodo-L-thyronine sulfate  (cytoplasm)
   Genes: HGNC:11453 or HGNC:11455

93. Iodide:hydrogen-peroxide oxidoreductase 4 (IDHPOXOX4), EC 1.11.1.8
   2 3,5-diiodo-L-tyrosine + hydrogen peroxide → 2-aminoacrylic acid + 2 H2O + L-thyroxine  (cytoplasm)
   Genes: HGNC:12015

94. thyroid peroxidase (THYPX), EC 1.11.1.8
   hydrogen peroxide + 2 H+ + 2 iodide → 2 H2O + diiodine  (cytoplasm)
   Genes: HGNC:12015

95. Iodide:hydrogen-peroxide oxidoreductase (IDHPOXOXb), EC 1.11.1.8
   diiodine + L-tyrosine → 3-iodo-L-tyrosine + H+ + iodide  (cytoplasm)
   Genes: HGNC:12015

Genes: HGNC:16354, HGNC:249, HGNC:250, HGNC:251, HGNC:252, HGNC:253, HGNC:255, HGNC:256, HGNC:2228, HGNC:405, HGNC:409, HGNC:410, HGNC:5147, HGNC:2719, HGNC:411, HGNC:6833, HGNC:6834, HGNC:549, HGNC:550, HGNC:80, HGNC:2709, HGNC:21063, HGNC:2689, HGNC:12442, HGNC:11453, HGNC:11454, HGNC:11455, HGNC:3579, HGNC:13273, HGNC:3062, HGNC:4892, HGNC:12015, HGNC:4643, HGNC:9160, HGNC:26309, HGNC:3465, HGNC:11782, HGNC:12450, HGNC:14903, HGNC:12530, HGNC:12531, HGNC:12535, HGNC:12536, HGNC:12537, HGNC:12538, HGNC:12539, HGNC:12541, HGNC:12544, HGNC:12545, HGNC:12546, HGNC:12547, HGNC:12553, HGNC:12554, HGNC:13479, HGNC:16906, HGNC:16753, HGNC:7218